F3R08 (sirno/niche_expansion_data): Anaplerotic Reactions
Organism: an organism or community that the file does not name
7 reactions and 8 genes.
The model file names no subsystems; reactions are grouped by the subsystem or pathway that their identifiers have in BiGG, VMH, KEGG or MetaCyc, so a group may be only a fragment of its pathway.

- Isocitrate -> Glyoxylate + Succinate in the cytosol. Isocitrate lyase (EC 4.1.3.1), encoded by SEED_fig_6666666_304738_peg_1729.
- Acetyl-CoA + Glyoxylate + H2O -> CoA + H+ + L-Malate in the cytosol. Malate synthase (EC 2.3.3.9), encoded by SEED_fig_6666666_304738_peg_196.
- L-Malate + NAD+ -> CO2 + NADH + Pyruvate in the cytosol. Malic enzyme (NAD) (EC 1.1.1.39), encoded by SEED_fig_6666666_304738_peg_3488.
- H2O + Diphosphate -> H+ + 2 Phosphate in the cytosol. Inorganic diphosphatase (EC 3.6.1.1), encoded by SEED_fig_6666666_304738_peg_1032 or SEED_fig_6666666_304738_peg_1744 or SEED_fig_6666666_304738_peg_3374.
- H2O + Inorganic triphosphate -> H+ + Phosphate + Diphosphate in the cytosol. Inorganic triphosphatase (EC 3.6.1.25), encoded by SEED_fig_6666666_304738_peg_1032 or SEED_fig_6666666_304738_peg_3374.
- CO2 + H2O + Phosphoenolpyruvate -> H+ + Oxaloacetate + Phosphate in the cytosol. Phosphoenolpyruvate carboxylase (EC 4.1.1.31), encoded by SEED_fig_6666666_304738_peg_2615.
- ATP + Oxaloacetate -> ADP + CO2 + Phosphoenolpyruvate in the cytosol. Phosphoenolpyruvate carboxykinase (EC 4.1.1.49), encoded by SEED_fig_6666666_304738_peg_1479.